# Phosphatidylethanolamine Biosynthesis PE(22:4(7Z,10Z,13Z,16Z)/18:0) (SMP0131624, PW133292)

Organism: Mus musculus
Category: Metabolite Pathway / Metabolic
Propagated by homology from PW016599

## Description
Phosphatidylethanolamines (PE) are a class of phospholipids that incorporate a phosphoric acid headgroup into a diacylglycerol backbone. They are the second most abundant phospholipid in eukaryotic cell membranes, and contrary to phosphatidylcholine, it is concentrated with phosphatidylserine in the cell membrane's inner leaflet. In Homo sapiens, there exist two phosphatidylethanolamine biosynthesis pathways. In the visualization, all enzymes that are dark green in colour are membrane-localized. The first pathway synthesizes phosphatidylethanolamine from ethanolamine via the Kennedy pathway. First, the cytosol-localized enzyme choline/ethanolamine kinase catalyzes the conversion of choline into phosphocholine. Second, choline-phosphate cytidylyltransferase, localized to the endoplasmic reticulum membrane, catalyzes the conversion of phosphocholine to CDP-choline. Last, choline/ethanolaminephosphotransferase catalyzes phosphatidylcholine biosynthesis from CDP-choline. It requires either magnesium or manganese ions as cofactors. Phosphatidylethanolamine is also synthesized from phosphatidylserine at the mitochondrial inner membrane by phosphatidylserine decarboxylase. Phosphatidylserine, itself, is synthesized using a base-exchange reaction with phosphatidylcholine. This reaction is catalyzed by phosphatidylserine synthase which is located in the endoplasmic reticulum membrane.

## Reactions among these elements
1. Ethanolamine + Adenosine triphosphate => O-Phosphoethanolamine + Adenosine diphosphate + Hydrogen Ion; catalyst: Choline/ethanolamine kinase (Chka)
2. Cytidine triphosphate + O-Phosphoethanolamine => Pyrophosphate + CDP-ethanolamine; catalyst: Ethanolamine-phosphate cytidylyltransferase (Pcyt2)
3. CDP-ethanolamine + DG(22:4(7Z,10Z,13Z,16Z)/18:0/0:0) => Cytidine monophosphate + PE(22:4(7Z,10Z,13Z,16Z)/18:0); catalyst: Choline/ethanolaminephosphotransferase
4. PC(22:4(7Z,10Z,13Z,16Z)/18:0) + L-Serine => Choline + PS(22:4(7Z,10Z,13Z,16Z)/18:0); catalyst: Phosphatidylserine synthase
5. PS(22:4(7Z,10Z,13Z,16Z)/18:0) => PE(22:4(7Z,10Z,13Z,16Z)/18:0) + Carbon dioxide; catalyst: Phosphatidylserine decarboxylase

## Proteins
Ethanolamine-phosphate cytidylyltransferase (Pcyt2, Q922E4)

## Metabolites
Adenosine diphosphate; Adenosine triphosphate; Carbon dioxide; CDP-ethanolamine; Choline; Cytidine monophosphate; Cytidine triphosphate; DG(22:4(7Z,10Z,13Z,16Z)/18:0/0:0); Ethanolamine; Hydrogen Ion; L-Serine; O-Phosphoethanolamine; PC(22:4(7Z,10Z,13Z,16Z)/18:0); PE(22:4(7Z,10Z,13Z,16Z)/18:0); Phosphatidylcholine; PS(22:4(7Z,10Z,13Z,16Z)/18:0); Pyrophosphate

## References
PMID 9714798, PMID 10706593, PMID 19468303, PMID 15489334, PMID 21183079, PMID 9516423